A KEGG organism pathway
Organism: Owenweeksia hongkongensis (Prokaryotes > Bacteria > Bacteroidota > Owenweeksia)
Derived from the reference map by orthology, which does not show that the pathway is active here.

[Reaction sequence 1]
Step 1: Acetyl-[acyl-carrier protein] + Malonyl-[acyl-carrier protein] => Acetoacetyl-[acp]. Acetyl-[acyl-carrier protein] + Malonyl-[acyl-carrier protein] <=> Acetoacetyl-[acp] + CO2 + Acyl-carrier protein (R04355, EC 2.3.1.179, 2.3.1.41). Catalysed by 3-oxoacyl-[acyl-carrier-protein] synthase I: Oweho_1214, Oweho_1219; 3-oxoacyl-[acyl-carrier-protein] synthase II: Oweho_0669, Oweho_0883, Oweho_2357.
Step 2: Acetoacetyl-[acp] => (3R)-3-Hydroxybutanoyl-[acyl-carrier protein]. (3R)-3-Hydroxybutanoyl-[acyl-carrier protein] + NADP+ <=> Acetoacetyl-[acp] + NADPH + H+ (R04533, EC 1.1.1.100). Catalysed by 3-oxoacyl-[acyl-carrier protein] reductase: Oweho_0697, Oweho_1213, Oweho_1368, Oweho_2501, Oweho_2602.
Step 3: (3R)-3-Hydroxybutanoyl-[acyl-carrier protein] => But-2-enoyl-[acyl-carrier protein]. (3R)-3-Hydroxybutanoyl-[acyl-carrier protein] <=> But-2-enoyl-[acyl-carrier protein] + H2O (R04428, EC 4.2.1.59). Catalysed by 3-hydroxyacyl-[acyl-carrier-protein] dehydratase: Oweho_0670, Oweho_1227; UDP-3-O-[3-hydroxymyristoyl] N-acetylglucosamine deacetylase / 3-hydroxyacyl-[acyl-carrier-protein] dehydratase: Oweho_1837.
Step 4: But-2-enoyl-[acyl-carrier protein] => Butyryl-[acp]. Butyryl-[acp] + NAD+ <=> But-2-enoyl-[acyl-carrier protein] + NADH + H+ (R04429, EC 1.3.1.9). Catalysed by enoyl-[acyl-carrier protein] reductase I: Oweho_0824; enoyl-[acyl-carrier protein] reductase II: Oweho_0138. Alternatively: Butyryl-[acp] + NADP+ <=> But-2-enoyl-[acyl-carrier protein] + NADPH + H+ (R04430, EC 1.3.1.10, 1.3.1.104). Catalysed by enoyl-[acyl-carrier protein] reductase I: Oweho_0824; enoyl-[acyl-carrier protein] reductase III: Oweho_0671.
Step 5: Butyryl-[acp] + Malonyl-[acyl-carrier protein] => 3-Oxohexanoyl-[acp]. Butyryl-[acp] + Malonyl-[acyl-carrier protein] <=> 3-Oxohexanoyl-[acp] + CO2 + Acyl-carrier protein (R04952, EC 2.3.1.179, 2.3.1.41). Catalysed by 3-oxoacyl-[acyl-carrier-protein] synthase I: Oweho_1214, Oweho_1219; 3-oxoacyl-[acyl-carrier-protein] synthase II: Oweho_0669, Oweho_0883, Oweho_2357.
Step 6: 3-Oxohexanoyl-[acp] => (3R)-3-Hydroxyhexanoyl-[acyl-carrier protein]. (3R)-3-Hydroxyhexanoyl-[acyl-carrier protein] + NADP+ <=> 3-Oxohexanoyl-[acp] + NADPH + H+ (R04953, EC 1.1.1.100). Catalysed by 3-oxoacyl-[acyl-carrier protein] reductase: Oweho_0697, Oweho_1213, Oweho_1368, Oweho_2501, Oweho_2602.
Step 7: (3R)-3-Hydroxyhexanoyl-[acyl-carrier protein] => trans-Hex-2-enoyl-[acp]. (3R)-3-Hydroxyhexanoyl-[acyl-carrier protein] <=> trans-Hex-2-enoyl-[acp] + H2O (R04954, EC 4.2.1.59). Catalysed by 3-hydroxyacyl-[acyl-carrier-protein] dehydratase: Oweho_0670, Oweho_1227; UDP-3-O-[3-hydroxymyristoyl] N-acetylglucosamine deacetylase / 3-hydroxyacyl-[acyl-carrier-protein] dehydratase: Oweho_1837.
Step 8: trans-Hex-2-enoyl-[acp] => Hexanoyl-[acp]. Hexanoyl-[acp] + NAD+ <=> trans-Hex-2-enoyl-[acp] + NADH + H+ (R04955, EC 1.3.1.9). Catalysed by enoyl-[acyl-carrier protein] reductase I: Oweho_0824; enoyl-[acyl-carrier protein] reductase II: Oweho_0138. Alternatively: Hexanoyl-[acp] + NADP+ <=> trans-Hex-2-enoyl-[acp] + NADPH + H+ (R04956, EC 1.3.1.10, 1.3.1.104). Catalysed by enoyl-[acyl-carrier protein] reductase I: Oweho_0824; enoyl-[acyl-carrier protein] reductase III: Oweho_0671.
Step 9: Hexanoyl-[acp] + Malonyl-[acyl-carrier protein] => 3-Oxooctanoyl-[acp]. Hexanoyl-[acp] + Malonyl-[acyl-carrier protein] <=> 3-Oxooctanoyl-[acp] + CO2 + Acyl-carrier protein (R04957, EC 2.3.1.179, 2.3.1.41). Catalysed by 3-oxoacyl-[acyl-carrier-protein] synthase I: Oweho_1214, Oweho_1219; 3-oxoacyl-[acyl-carrier-protein] synthase II: Oweho_0669, Oweho_0883, Oweho_2357.
Step 10: 3-Oxooctanoyl-[acp] => (3R)-3-Hydroxyoctanoyl-[acyl-carrier protein]. (3R)-3-Hydroxyoctanoyl-[acyl-carrier protein] + NADP+ <=> 3-Oxooctanoyl-[acp] + NADPH + H+ (R04536, EC 1.1.1.100). Catalysed by 3-oxoacyl-[acyl-carrier protein] reductase: Oweho_0697, Oweho_1213, Oweho_1368, Oweho_2501, Oweho_2602.
Step 11: (3R)-3-Hydroxyoctanoyl-[acyl-carrier protein] => trans-Oct-2-enoyl-[acp]. (3R)-3-Hydroxyoctanoyl-[acyl-carrier protein] <=> trans-Oct-2-enoyl-[acp] + H2O (R04537, EC 4.2.1.59). Catalysed by 3-hydroxyacyl-[acyl-carrier-protein] dehydratase: Oweho_0670, Oweho_1227; UDP-3-O-[3-hydroxymyristoyl] N-acetylglucosamine deacetylase / 3-hydroxyacyl-[acyl-carrier-protein] dehydratase: Oweho_1837.
Step 12: trans-Oct-2-enoyl-[acp] => Octanoyl-[acp]. Octanoyl-[acp] + NAD+ <=> trans-Oct-2-enoyl-[acp] + NADH + H+ (R04958, EC 1.3.1.9). Catalysed by enoyl-[acyl-carrier protein] reductase I: Oweho_0824; enoyl-[acyl-carrier protein] reductase II: Oweho_0138. Alternatively: Octanoyl-[acp] + NADP+ <=> trans-Oct-2-enoyl-[acp] + NADPH + H+ (R04959, EC 1.3.1.10, 1.3.1.104). Catalysed by enoyl-[acyl-carrier protein] reductase I: Oweho_0824; enoyl-[acyl-carrier protein] reductase III: Oweho_0671.
Step 13: Octanoyl-[acp] + Malonyl-[acyl-carrier protein] => 3-Oxodecanoyl-[acp]. Octanoyl-[acp] + Malonyl-[acyl-carrier protein] <=> 3-Oxodecanoyl-[acp] + CO2 + Acyl-carrier protein (R04960, EC 2.3.1.179, 2.3.1.41). Catalysed by 3-oxoacyl-[acyl-carrier-protein] synthase I: Oweho_1214, Oweho_1219; 3-oxoacyl-[acyl-carrier-protein] synthase II: Oweho_0669, Oweho_0883, Oweho_2357.
Step 14: 3-Oxodecanoyl-[acp] => (3R)-3-Hydroxydecanoyl-[acyl-carrier protein]. (3R)-3-Hydroxydecanoyl-[acyl-carrier protein] + NADP+ <=> 3-Oxodecanoyl-[acp] + NADPH (R04534, EC 1.1.1.100). Catalysed by 3-oxoacyl-[acyl-carrier protein] reductase: Oweho_0697, Oweho_1213, Oweho_1368, Oweho_2501, Oweho_2602.
Step 15: (3R)-3-Hydroxydecanoyl-[acyl-carrier protein] => trans-Dec-2-enoyl-[acp]. (3R)-3-Hydroxydecanoyl-[acyl-carrier protein] <=> trans-Dec-2-enoyl-[acp] + H2O (R04535, EC 4.2.1.59). Catalysed by 3-hydroxyacyl-[acyl-carrier-protein] dehydratase: Oweho_0670, Oweho_1227; UDP-3-O-[3-hydroxymyristoyl] N-acetylglucosamine deacetylase / 3-hydroxyacyl-[acyl-carrier-protein] dehydratase: Oweho_1837.
Step 16: trans-Dec-2-enoyl-[acp] => Decanoyl-[acp]. Decanoyl-[acp] + NAD+ <=> trans-Dec-2-enoyl-[acp] + NADH + H+ (R04961, EC 1.3.1.9). Catalysed by enoyl-[acyl-carrier protein] reductase I: Oweho_0824; enoyl-[acyl-carrier protein] reductase II: Oweho_0138. Alternatively: Decanoyl-[acp] + NADP+ <=> trans-Dec-2-enoyl-[acp] + NADPH + H+ (R04962, EC 1.3.1.10, 1.3.1.104). Catalysed by enoyl-[acyl-carrier protein] reductase I: Oweho_0824; enoyl-[acyl-carrier protein] reductase III: Oweho_0671.
Step 17: Decanoyl-[acp] + Malonyl-[acyl-carrier protein] => 3-Oxododecanoyl-[acp]. Decanoyl-[acp] + Malonyl-[acyl-carrier protein] <=> 3-Oxododecanoyl-[acp] + CO2 + Acyl-carrier protein (R04963, EC 2.3.1.179, 2.3.1.41). Catalysed by 3-oxoacyl-[acyl-carrier-protein] synthase I: Oweho_1214, Oweho_1219; 3-oxoacyl-[acyl-carrier-protein] synthase II: Oweho_0669, Oweho_0883, Oweho_2357.
Step 18: 3-Oxododecanoyl-[acp] => (3R)-3-Hydroxydodecanoyl-[acyl-carrier protein]. (3R)-3-Hydroxydodecanoyl-[acyl-carrier protein] + NADP+ <=> 3-Oxododecanoyl-[acp] + NADPH + H+ (R04964, EC 1.1.1.100). Catalysed by 3-oxoacyl-[acyl-carrier protein] reductase: Oweho_0697, Oweho_1213, Oweho_1368, Oweho_2501, Oweho_2602.
Step 19: (3R)-3-Hydroxydodecanoyl-[acyl-carrier protein] => trans-Dodec-2-enoyl-[acp]. (3R)-3-Hydroxydodecanoyl-[acyl-carrier protein] <=> trans-Dodec-2-enoyl-[acp] + H2O (R04965, EC 4.2.1.59). Catalysed by 3-hydroxyacyl-[acyl-carrier-protein] dehydratase: Oweho_0670, Oweho_1227; UDP-3-O-[3-hydroxymyristoyl] N-acetylglucosamine deacetylase / 3-hydroxyacyl-[acyl-carrier-protein] dehydratase: Oweho_1837.
Step 20: trans-Dodec-2-enoyl-[acp] => Dodecanoyl-[acyl-carrier protein]. Dodecanoyl-[acyl-carrier protein] + NAD+ <=> trans-Dodec-2-enoyl-[acp] + NADH + H+ (R04724, EC 1.3.1.9). Catalysed by enoyl-[acyl-carrier protein] reductase I: Oweho_0824; enoyl-[acyl-carrier protein] reductase II: Oweho_0138. Alternatively: Dodecanoyl-[acyl-carrier protein] + NADP+ <=> trans-Dodec-2-enoyl-[acp] + NADPH + H+ (R04725, EC 1.3.1.10, 1.3.1.104). Catalysed by enoyl-[acyl-carrier protein] reductase I: Oweho_0824; enoyl-[acyl-carrier protein] reductase III: Oweho_0671.
Step 21: Dodecanoyl-[acyl-carrier protein] + Malonyl-[acyl-carrier protein] => 3-Oxotetradecanoyl-[acp]. Dodecanoyl-[acyl-carrier protein] + Malonyl-[acyl-carrier protein] <=> 3-Oxotetradecanoyl-[acp] + CO2 + Acyl-carrier protein (R04726, EC 2.3.1.179, 2.3.1.41). Catalysed by 3-oxoacyl-[acyl-carrier-protein] synthase I: Oweho_1214, Oweho_1219; 3-oxoacyl-[acyl-carrier-protein] synthase II: Oweho_0669, Oweho_0883, Oweho_2357.
Step 22: 3-Oxotetradecanoyl-[acp] => (3R)-3-Hydroxytetradecanoyl-[acyl-carrier protein]. (3R)-3-Hydroxytetradecanoyl-[acyl-carrier protein] + NADP+ <=> 3-Oxotetradecanoyl-[acp] + NADPH + H+ (R04566, EC 1.1.1.100). Catalysed by 3-oxoacyl-[acyl-carrier protein] reductase: Oweho_0697, Oweho_1213, Oweho_1368, Oweho_2501, Oweho_2602.
Step 23: (3R)-3-Hydroxytetradecanoyl-[acyl-carrier protein] => trans-Tetradec-2-enoyl-[acp]. (3R)-3-Hydroxytetradecanoyl-[acyl-carrier protein] <=> trans-Tetradec-2-enoyl-[acp] + H2O (R04568, EC 4.2.1.59). Catalysed by 3-hydroxyacyl-[acyl-carrier-protein] dehydratase: Oweho_0670, Oweho_1227; UDP-3-O-[3-hydroxymyristoyl] N-acetylglucosamine deacetylase / 3-hydroxyacyl-[acyl-carrier-protein] dehydratase: Oweho_1837.
Step 24: trans-Tetradec-2-enoyl-[acp] => Tetradecanoyl-[acp]. Tetradecanoyl-[acp] + NAD+ <=> trans-Tetradec-2-enoyl-[acp] + NADH + H+ (R04966, EC 1.3.1.9). Catalysed by enoyl-[acyl-carrier protein] reductase I: Oweho_0824; enoyl-[acyl-carrier protein] reductase II: Oweho_0138. Alternatively: Tetradecanoyl-[acp] + NADP+ <=> trans-Tetradec-2-enoyl-[acp] + NADPH + H+ (R04967, EC 1.3.1.10, 1.3.1.104). Catalysed by enoyl-[acyl-carrier protein] reductase I: Oweho_0824; enoyl-[acyl-carrier protein] reductase III: Oweho_0671.
Step 25: Tetradecanoyl-[acp] + Malonyl-[acyl-carrier protein] => 3-Oxohexadecanoyl-[acp]. Tetradecanoyl-[acp] + Malonyl-[acyl-carrier protein] <=> 3-Oxohexadecanoyl-[acp] + CO2 + Acyl-carrier protein (R04968, EC 2.3.1.179, 2.3.1.41). Catalysed by 3-oxoacyl-[acyl-carrier-protein] synthase I: Oweho_1214, Oweho_1219; 3-oxoacyl-[acyl-carrier-protein] synthase II: Oweho_0669, Oweho_0883, Oweho_2357.
Step 26: 3-Oxohexadecanoyl-[acp] => (3R)-3-Hydroxypalmitoyl-[acyl-carrier protein]. (3R)-3-Hydroxypalmitoyl-[acyl-carrier protein] + NADP+ <=> 3-Oxohexadecanoyl-[acp] + NADPH + H+ (R04543, EC 1.1.1.100). Catalysed by 3-oxoacyl-[acyl-carrier protein] reductase: Oweho_0697, Oweho_1213, Oweho_1368, Oweho_2501, Oweho_2602.
Step 27: (3R)-3-Hydroxypalmitoyl-[acyl-carrier protein] => trans-Hexadec-2-enoyl-[acp]. (3R)-3-Hydroxypalmitoyl-[acyl-carrier protein] <=> trans-Hexadec-2-enoyl-[acp] + H2O (R04544, EC 4.2.1.59). Catalysed by 3-hydroxyacyl-[acyl-carrier-protein] dehydratase: Oweho_0670, Oweho_1227; UDP-3-O-[3-hydroxymyristoyl] N-acetylglucosamine deacetylase / 3-hydroxyacyl-[acyl-carrier-protein] dehydratase: Oweho_1837.
Step 28: trans-Hexadec-2-enoyl-[acp] => Hexadecanoyl-[acp]. Hexadecanoyl-[acp] + NAD+ <=> trans-Hexadec-2-enoyl-[acp] + NADH + H+ (R04969, EC 1.3.1.9). Catalysed by enoyl-[acyl-carrier protein] reductase I: Oweho_0824; enoyl-[acyl-carrier protein] reductase II: Oweho_0138. Alternatively: Hexadecanoyl-[acp] + NADP+ <=> trans-Hexadec-2-enoyl-[acp] + NADPH + H+ (R04970, EC 1.3.1.10, 1.3.1.104). Catalysed by enoyl-[acyl-carrier protein] reductase I: Oweho_0824; enoyl-[acyl-carrier protein] reductase III: Oweho_0671.

[Reaction sequence 2 (genes listed for only part of it)]
Step 1: Acetyl-CoA => Malonyl-CoA. ATP + Acetyl-CoA + HCO3- <=> ADP + Orthophosphate + Malonyl-CoA (R00742, EC 6.4.1.2). Catalysed by acetyl-CoA carboxylase, biotin carboxylase subunit: Oweho_2189; acetyl-CoA carboxylase carboxyl transferase subunit alpha: Oweho_1753; acetyl-CoA carboxylase carboxyl transferase subunit beta: Oweho_1515; acetyl-CoA carboxylase biotin carboxyl carrier protein: Oweho_2190.
Step 2: Malonyl-CoA => Malonyl-[acyl-carrier protein]. Malonyl-CoA + Acyl-carrier protein <=> CoA + Malonyl-[acyl-carrier protein] (R01626, EC 2.3.1.39). Catalysed by [acyl-carrier-protein] S-malonyltransferase: Oweho_1867.
Step 3: From the substrate of step 1: Acetyl-CoA => Acetyl-[acyl-carrier protein]. Reaction R01624. No gene is listed for this step.
Step 4: Acetyl-[acyl-carrier protein] + Malonyl-[acyl-carrier protein] => Acetoacetyl-[acp]. Reaction R04355 (Oweho_1214, Oweho_1219, Oweho_0669, Oweho_0883, Oweho_2357), as in step 1 of reaction sequence 1.
* Alternative to steps 3-4: Acetyl-CoA + Malonyl-[acyl-carrier protein] => Acetoacetyl-[acp]. Acetyl-CoA + Malonyl-[acyl-carrier protein] <=> Acetoacetyl-[acp] + CoA + CO2 (R10707, EC 2.3.1.180). Catalysed by 3-oxoacyl-[acyl-carrier-protein] synthase III: Oweho_0553, Oweho_0889, Oweho_2191.

[Further reactions]
* (S)-3-Hydroxyhexadecanoyl-CoA <=> 3-Oxopalmitoyl-CoA. (S)-3-Hydroxyhexadecanoyl-CoA + NAD+ <=> 3-Oxopalmitoyl-CoA + NADH + H+ (R04737, EC 1.1.1.35). Catalysed by 3-hydroxyacyl-CoA dehydrogenase: Oweho_1623.
* 3-Oxopalmitoyl-CoA <=> Tetradecanoyl-CoA + Acetyl-CoA. Tetradecanoyl-CoA + Acetyl-CoA <=> CoA + 3-Oxopalmitoyl-CoA (R03991, EC 2.3.1.16). Catalysed by acetyl-CoA acyltransferase: Oweho_1622.
* (S)-3-Hydroxytetradecanoyl-CoA <=> 3-Oxotetradecanoyl-CoA. (S)-3-Hydroxytetradecanoyl-CoA + NAD+ <=> 3-Oxotetradecanoyl-CoA + NADH (R04739, EC 1.1.1.35). Catalysed by 3-hydroxyacyl-CoA dehydrogenase: Oweho_1623.
* 3-Oxotetradecanoyl-CoA <=> Lauroyl-CoA + Acetyl-CoA. Lauroyl-CoA + Acetyl-CoA <=> CoA + 3-Oxotetradecanoyl-CoA (R03858, EC 2.3.1.16). Catalysed by acetyl-CoA acyltransferase: Oweho_1622.
* (S)-3-Hydroxydodecanoyl-CoA <=> 3-Oxododecanoyl-CoA. (S)-3-Hydroxydodecanoyl-CoA + NAD+ <=> 3-Oxododecanoyl-CoA + NADH + H+ (R04741, EC 1.1.1.35). Catalysed by 3-hydroxyacyl-CoA dehydrogenase: Oweho_1623.
* 3-Oxododecanoyl-CoA <=> Decanoyl-CoA + Acetyl-CoA. Decanoyl-CoA + Acetyl-CoA <=> CoA + 3-Oxododecanoyl-CoA (R04742, EC 2.3.1.16). Catalysed by acetyl-CoA acyltransferase: Oweho_1622.
* (S)-Hydroxydecanoyl-CoA <=> 3-Oxodecanoyl-CoA. (S)-Hydroxydecanoyl-CoA + NAD+ <=> 3-Oxodecanoyl-CoA + NADH + H+ (R04743, EC 1.1.1.35). Catalysed by 3-hydroxyacyl-CoA dehydrogenase: Oweho_1623.
* 3-Oxodecanoyl-CoA <=> Octanoyl-CoA + Acetyl-CoA. Octanoyl-CoA + Acetyl-CoA <=> CoA + 3-Oxodecanoyl-CoA (R03778, EC 2.3.1.16). Catalysed by acetyl-CoA acyltransferase: Oweho_1622.
* (S)-3-Hydroxyoctanoyl-CoA <=> 3-Oxooctanoyl-CoA. (S)-3-Hydroxyoctanoyl-CoA + NAD+ <=> 3-Oxooctanoyl-CoA + NADH + H+ (R04745, EC 1.1.1.35). Catalysed by 3-hydroxyacyl-CoA dehydrogenase: Oweho_1623.
* 3-Oxooctanoyl-CoA <=> Hexanoyl-CoA + Acetyl-CoA. Hexanoyl-CoA + Acetyl-CoA <=> CoA + 3-Oxooctanoyl-CoA (R04747, EC 2.3.1.16). Catalysed by acetyl-CoA acyltransferase: Oweho_1622.
* (S)-Hydroxyhexanoyl-CoA <=> 3-Oxohexanoyl-CoA. (S)-Hydroxyhexanoyl-CoA + NAD+ <=> 3-Oxohexanoyl-CoA + NADH + H+ (R04748, EC 1.1.1.35). Catalysed by 3-hydroxyacyl-CoA dehydrogenase: Oweho_1623.
* 3-Oxohexanoyl-CoA <=> Butanoyl-CoA + Acetyl-CoA. Acetyl-CoA + Butanoyl-CoA <=> CoA + 3-Oxohexanoyl-CoA (R01177, EC 2.3.1.16, 2.3.1.9). Catalysed by acetyl-CoA C-acetyltransferase: Oweho_1078; acetyl-CoA acyltransferase: Oweho_1622.
* (S)-3-Hydroxybutanoyl-CoA <=> Acetoacetyl-CoA. (S)-3-Hydroxybutanoyl-CoA + NAD+ <=> Acetoacetyl-CoA + NADH + H+ (R01975, EC 1.1.1.35). Catalysed by 3-hydroxyacyl-CoA dehydrogenase: Oweho_1623.
* Acetoacetyl-CoA <=> Acetyl-CoA. 2 Acetyl-CoA <=> CoA + Acetoacetyl-CoA (R00238, EC 2.3.1.16, 2.3.1.9). Catalysed by acetyl-CoA C-acetyltransferase: Oweho_1078; acetyl-CoA acyltransferase: Oweho_1622.
* Hexadecanoic acid => Palmitoyl-CoA. ATP + Hexadecanoic acid + CoA <=> AMP + Palmitoyl-CoA + Diphosphate (R01280, EC 6.2.1.3). Catalysed by long-chain-fatty-acid---CoA ligase: Oweho_0225.
* Hexadecanoyl-[acp] => 3-Oxostearoyl-[acp]. Hexadecanoyl-[acp] + Malonyl-[acyl-carrier protein] <=> 3-Oxostearoyl-[acp] + Acyl-carrier protein + CO2 (R07762, EC 2.3.1.179, 2.3.1.41). Catalysed by 3-oxoacyl-[acyl-carrier-protein] synthase I: Oweho_1214, Oweho_1219; 3-oxoacyl-[acyl-carrier-protein] synthase II: Oweho_0669, Oweho_0883, Oweho_2357.
* 3-Oxostearoyl-[acp] => (3R)-3-Hydroxyoctadecanoyl-[acyl-carrier protein]. 3-Oxostearoyl-[acp] + NADPH + H+ <=> (3R)-3-Hydroxyoctadecanoyl-[acyl-carrier protein] + NADP+ (R07763, EC 1.1.1.100). Catalysed by 3-oxoacyl-[acyl-carrier protein] reductase: Oweho_0697, Oweho_1213, Oweho_1368, Oweho_2501, Oweho_2602.
* (3R)-3-Hydroxyoctadecanoyl-[acyl-carrier protein] => (2E)-Octadecenoyl-[acp]. (3R)-3-Hydroxyoctadecanoyl-[acyl-carrier protein] <=> (2E)-Octadecenoyl-[acp] + H2O (R07764, EC 2.3.1.-, 4.2.1.-). Catalysed by 3-hydroxyacyl-[acyl-carrier-protein] dehydratase: Oweho_0670, Oweho_1227.
* (2E)-Octadecenoyl-[acp] => Octadecanoyl-[acyl-carrier protein]. (2E)-Octadecenoyl-[acp] + NADH + H+ <=> Octadecanoyl-[acyl-carrier protein] + NAD+ (R07765, EC 1.3.1.9). Catalysed by enoyl-[acyl-carrier protein] reductase I: Oweho_0824; enoyl-[acyl-carrier protein] reductase II: Oweho_0138.
* Links Octadecanoyl-[acyl-carrier protein] and Oleoyl-[acyl-carrier protein]. Octadecanoyl-[acyl-carrier protein] + 2 Reduced ferredoxin + Oxygen + 2 H+ <=> Oleoyl-[acyl-carrier protein] + 2 Oxidized ferredoxin + 2 H2O (R03370, EC 1.14.19.2). Catalysed by acyl-[acyl-carrier protein] desaturase: Oweho_0169.

This pathway is Fatty acid metabolism - Owenweeksia hongkongensis.
KEGG pathway oho01212
Class: Pathway map

[Modules complete in this genome]
* beta-Oxidation, acyl-CoA synthesis (M00086)
* Fatty acid biosynthesis, initiation (M00082)
* Fatty acid biosynthesis, elongation (M00083)
